Path2Models BMID000000142476: Peptidoglycan biosynthesis
Organism: Myxococcus stipitatus (strain DSM 14675 / JCM 12634 / Mx s8)
14 reactions and 13 genes.
The model assigns no subsystems; reactions are grouped by the KEGG pathway of their KEGG reaction, so a group may be only a fragment of its pathway. Arrows are two-way because the pipeline did not curate directions.

1. UDP-N-acetylmuramoyl-L-alanyl-D-glutamyl-meso-2,6-diaminoheptanedioate:D-alanyl-D-alanine ligase(ADP-forming), EC 6.3.2.10, 6.3.2.15
   H(+) + UDP-N-acetylmuramoyl-L-alanyl-D-glutamyl-6-carboxy-L-lysyl-D-alanyl-D-alanine + ADP + phosphate <-> UDP-N-acetylmuramoyl-L-alanyl-D-gamma-glutamyl-meso-2,6-diaminoheptanedioate(4-) + ATP + D-alanyl-D-alanine  (intracellular)
   Genes: MYSTI_06198

2. D-alanine:D-alanine ligase (ADP-forming), EC 6.3.2.4
   H(+) + D-alanyl-D-alanine + ADP + phosphate <-> 2 D-alanine zwitterion + ATP  (intracellular)
   Genes: MYSTI_03827 or MYSTI_06191 or MYSTI_06327 or MYSTI_06570

3. UDP-N-acetylmuramoyl-L-alanyl-D-glutamyl-L-lysine:alanyl-D-alanine ligase (ADP-forming), EC 6.3.2.10
   H(+) + ADP + UDP-N-acetyl-alpha-D-muramoyl-L-alanyl-gamma-D-glutamyl-L-lysyl-D-alanyl-D-alanine + phosphate <-> ATP + D-alanyl-D-alanine + UDP-N-acetylmuramoyl-L-alanyl-D-gamma-glutamyl-L-lysine(3-)  (intracellular)
   Genes: MYSTI_06198

4. UDP-N-acetylmuramoyl-L-alanyl-D-glutamate:(L)-meso-2,6-diaminoheptanedioate gamma-ligase (ADP-forming), EC 6.3.2.13
   H(+) + UDP-N-acetylmuramoyl-L-alanyl-D-gamma-glutamyl-meso-2,6-diaminoheptanedioate(4-) + ADP + phosphate <-> ATP + meso-2,6-diaminopimelic acid dizwitterion + UDP-N-acetylmuramoyl-L-alanyl-D-glutamate(4-)  (intracellular)
   Genes: MYSTI_06199

5. UDP-N-acetylmuramoyl-L-alanine:D-glutamate ligase(ADP-forming), EC 6.3.2.9
   H(+) + ADP + phosphate + UDP-N-acetylmuramoyl-L-alanyl-D-glutamate(4-) <-> UDP-N-acetylmuramoyl-L-alaninate(3-) + ATP + D-glutamate  (intracellular)
   Genes: MYSTI_06196

6. UDP-N-acetylmuramate:L-alanine ligase (ADP-forming), EC 6.3.2.8
   H(+) + UDP-N-acetylmuramoyl-L-alaninate(3-) + ADP + phosphate <-> ATP + L-alanine zwitterion + UDP-N-acetyl-alpha-D-muramate  (intracellular)
   Genes: MYSTI_06193

7. UDP-N-acetylmuramate:NADP+ oxidoreductase, EC 1.1.1.158
   H(+) + NADH(2-) + UDP-N-acetyl-3-O-(1-carboxylatovinyl)-alpha-D-glucosamine <-> UDP-N-acetyl-alpha-D-muramate + NAD(+)  (intracellular)
   Genes: MYSTI_06192

8. UDP-N-acetylmuramate:NADP+ oxidoreductase, EC 1.1.1.158
   H(+) + UDP-N-acetyl-3-O-(1-carboxylatovinyl)-alpha-D-glucosamine + NADPH <-> NADP(+) + UDP-N-acetyl-alpha-D-muramate  (intracellular)
   Genes: MYSTI_06192

9. undecaprenyl-diphosphate phosphohydrolase, EC 3.6.1.27
   H2O + Undecaprenyl diphosphate <-> H(+) + ditrans,octacis-undecaprenyl phosphate + phosphate  (intracellular)
   Genes: MYSTI_07127

10. UDPMurAc(oyl-L-Ala-D-gamma-Glu-L-Lys-D-Ala-D-Ala):undecaprenyl-phosphate phospho-N-acetylmuramoyl-pentapeptide-transferase, EC 2.7.8.13
   undecaprenyldiphosphonato-N-acetylmuramoyl-L-alanyl-D-gamma-glutamyl-L-lysyl-D-alanyl-D-alanine + UMP(2-) <-> UDP-N-acetyl-alpha-D-muramoyl-L-alanyl-gamma-D-glutamyl-L-lysyl-D-alanyl-D-alanine + ditrans,octacis-undecaprenyl phosphate  (intracellular)
   Genes: MYSTI_06197

11. UDP-N-acetylmuramoyl-L-alanyl-gamma-D-glutamyl-meso-2,6-diaminopimeloyl-D-alanyl-D-alanine:undecaprenyl-phosphate phospho-N-acetylmuramoyl-pentapeptide-transferase, EC 2.7.8.13
   UDP-N-acetylmuramoyl-L-alanyl-D-glutamyl-6-carboxy-L-lysyl-D-alanyl-D-alanine + ditrans,octacis-undecaprenyl phosphate <-> N-acetylmuramoyl-L-alanyl-D-glutamyl-meso-2,6-diaminopimelyl-D-alanyl-D-alanine-diphosphoundecaprenol + UMP(2-)  (intracellular)
   Genes: MYSTI_06197

12. UDP-N-acetyl-D-glucosamine:undecaprenyl-diphospho-N-acetylmuramoyl-L-alanyl-gamma-D-glutamyl-meso-2,6-diaminopimeloyl-D-alanyl-D-alanine 4-beta-N-acetylglucosaminlytransferase, EC 2.4.1.227
   H(+) + N-acetylmuramoyl-L-alanyl-D-glutamyl-meso-2,6-diaminopimelyl-D-alanyl-D-alanine-diphosphoundecaprenyl-N-acetylglucosamine + UDP <-> N-acetylmuramoyl-L-alanyl-D-glutamyl-meso-2,6-diaminopimelyl-D-alanyl-D-alanine-diphosphoundecaprenol + UDP-N-acetyl-alpha-D-glucosamine(2-)  (intracellular)
   Genes: MYSTI_06194

13. Phosphoenolpyruvate:UDP-N-acetyl-D-glucosamine 1-carboxyvinyl-transferase, EC 2.5.1.7
   UDP-N-acetyl-alpha-D-glucosamine(2-) + phosphoenolpyruvate <-> UDP-N-acetyl-3-O-(1-carboxylatovinyl)-alpha-D-glucosamine + phosphate  (intracellular)
   Genes: MYSTI_05397

14. UDP-N-acetyl-D-glucosamine:N-acetyl-alpha-D-muramyl(oyl-L-Ala-gamma-D-Glu-L-Lys-D-Ala-D-Ala)-diphosphoundecaprenol 4-beta-N-acetylglucosaminlytransferase, EC 2.4.1.227
   H(+) + undecaprenyldiphosphonato-N-acetyl-(N-acetylglucosaminyl)muramoyl-L-alanyl-gamma-D-glutamyl-L-lysyl-D-alanyl-D-alanine + UDP <-> undecaprenyldiphosphonato-N-acetylmuramoyl-L-alanyl-D-gamma-glutamyl-L-lysyl-D-alanyl-D-alanine + UDP-N-acetyl-alpha-D-glucosamine(2-)  (intracellular)
   Genes: MYSTI_06194